One subsystem of YL27 (AGStecher/OMM12-Resource), a genome-scale metabolic model of an organism or community that the file does not name: 10 reactions and 2 genes.

1. L-Serine hydro-lyase (adding homocysteine), EC 4.2.1.22, 4.2.1.21
   L-Serine + Homocysteine ⇌ H2O + Cystathionine  (cytosol)
   Genes: QQR10102_1
   KEGG R01289; MetaNetX MNXR106903

2. L-cystathionine cysteine-lyase (deaminating; 2-oxobutanoate-forming), EC 4.4.1.1, 4.2.1.15
   H2O + Cystathionine → NH3 + 2-Oxobutyrate + L-Cysteine  (cytosol)
   Genes: QQR08309_1

3. L-Cysteine hydrogen-sulfide-lyase (deaminating; pyruvate-forming), EC 4.4.1.1, 4.2.1.15
   H2O + L-Cysteine → Pyruvate + H+ + NH3 + H2S  (cytosol)
   Genes: QQR08309_1
   KEGG R00782; MetaNetX MNXR96994

4. L-Cystine L-Cysteine-lyase (deaminating), EC 4.4.1.1, 4.2.1.15
   H2O + L-Cystine ⇌ Pyruvate + NH3 + Thiocysteine  (cytosol)
   Genes: QQR08309_1
   KEGG R02408; MetaNetX MNXR96943

5. L-serine hydro-lyase (adding hydrogen sulfide, L-cysteine-forming), EC 4.2.1.22, 4.2.1.21
   H+ + L-Serine + H2S ⇌ H2O + L-Cysteine  (cytosol)
   Genes: QQR10102_1
   KEGG R00891; MetaNetX MNXR96986

6. Selenomethionine methanethiol-lyase (deaminating), EC 4.4.1.11
   H2O + Selenomethionine ⇌ NH3 + 2-Oxobutyrate + Methaneselenol  (cytosol)
   Genes: QQR08309_1
   KEGG R04770; MetaNetX MNXR109104

7. Selenocystathionine Lysteine-lyase (deaminating), EC 4.4.1.1, 4.2.1.15
   H2O + Selenocystathionine ⇌ NH3 + 2-Oxobutyrate + Selenocysteine  (cytosol)
   Genes: QQR08309_1
   KEGG R04930; MetaNetX MNXR104315

8. L-Serine hydro-lyase (adding homocysteine), EC 4.2.1.22, 4.2.1.21
   L-Serine + Selenohomocysteine ⇌ H2O + Selenocystathionine  (cytosol)
   Genes: QQR10102_1
   KEGG R04942; MetaNetX MNXR104317

9. 2-Aminobut-2-enoate aminohydrolase (spontaneous), EC 4.4.1.2
   H2O + 2-Aminobut-2-enoate → NH3 + 2-Oxobutyrate  (cytosol)
   Genes: QQR08309_1
   KEGG R08637; MetaNetX MNXR112157

10. L-serine hydro-lyase (adding homocysteine; L-cystathionine-forming), EC 4.2.1.22, 4.2.1.21
   L-Serine + Homocysteine ⇌ H2O + (2R)-2-azaniumyl-4-{[(2R)-2-azaniumyl-2-carboxylatoethyl]sulfanyl}butanoate  (cytosol)
   Genes: QQR10102_1

Genes: QQR08309_1, QQR10102_1

Subsystem: L-cysteine biosynthesis III (from L-homocysteine)